# Metabolic pathways - Dehalobacter sp. DCA (part 1 of 5)
KEGG pathway ded01100
Organism: Dehalobacter sp. DCA (Prokaryotes > Bacteria > Clostridia > Dehalobacter)
Derived from the reference map by orthology, which does not show that the pathway is active here.
Class: Pathway map

[Fatty acid biosynthesis, elongation (module M00083, complete in this genome)]
1. Acetyl-[acyl-carrier protein] + Malonyl-[acyl-carrier protein] <=> Acetoacetyl-[acp]. Acetyl-[acyl-carrier protein] + Malonyl-[acyl-carrier protein] <=> Acetoacetyl-[acp] + CO2 + Acyl-carrier protein (R04355, EC 2.3.1.179). Catalysed by 3-oxoacyl-[acyl-carrier-protein] synthase II: DHBDCA_p1227, DHBDCA_p2710.
2. Acetoacetyl-[acp] <=> (3R)-3-Hydroxybutanoyl-[acyl-carrier protein]. (3R)-3-Hydroxybutanoyl-[acyl-carrier protein] + NADP+ <=> Acetoacetyl-[acp] + NADPH + H+ (R04533, EC 1.1.1.100). Catalysed by 3-oxoacyl-[acyl-carrier protein] reductase: DHBDCA_p2230, DHBDCA_p2711.
3. (3R)-3-Hydroxybutanoyl-[acyl-carrier protein] <=> But-2-enoyl-[acyl-carrier protein]. (3R)-3-Hydroxybutanoyl-[acyl-carrier protein] <=> But-2-enoyl-[acyl-carrier protein] + H2O (R04428, EC 4.2.1.59). Catalysed by 3-hydroxyacyl-[acyl-carrier-protein] dehydratase: DHBDCA_p2708.
4. But-2-enoyl-[acyl-carrier protein] <=> Butyryl-[acp]. Butyryl-[acp] + NAD+ <=> But-2-enoyl-[acyl-carrier protein] + NADH + H+ (R04429, EC 1.3.1.9). Catalysed by enoyl-[acyl-carrier protein] reductase II: DHBDCA_p2713.
5. Butyryl-[acp] + Malonyl-[acyl-carrier protein] <=> 3-Oxohexanoyl-[acp]. Butyryl-[acp] + Malonyl-[acyl-carrier protein] <=> 3-Oxohexanoyl-[acp] + CO2 + Acyl-carrier protein (R04952, EC 2.3.1.179). Catalysed by 3-oxoacyl-[acyl-carrier-protein] synthase II: DHBDCA_p1227, DHBDCA_p2710.
6. 3-Oxohexanoyl-[acp] <=> (3R)-3-Hydroxyhexanoyl-[acyl-carrier protein]. (3R)-3-Hydroxyhexanoyl-[acyl-carrier protein] + NADP+ <=> 3-Oxohexanoyl-[acp] + NADPH + H+ (R04953, EC 1.1.1.100). Catalysed by 3-oxoacyl-[acyl-carrier protein] reductase: DHBDCA_p2230, DHBDCA_p2711.
7. (3R)-3-Hydroxyhexanoyl-[acyl-carrier protein] <=> trans-Hex-2-enoyl-[acp]. (3R)-3-Hydroxyhexanoyl-[acyl-carrier protein] <=> trans-Hex-2-enoyl-[acp] + H2O (R04954, EC 4.2.1.59). Catalysed by 3-hydroxyacyl-[acyl-carrier-protein] dehydratase: DHBDCA_p2708.
8. trans-Hex-2-enoyl-[acp] <=> Hexanoyl-[acp]. Hexanoyl-[acp] + NAD+ <=> trans-Hex-2-enoyl-[acp] + NADH + H+ (R04955, EC 1.3.1.9). Catalysed by enoyl-[acyl-carrier protein] reductase II: DHBDCA_p2713.
9. Hexanoyl-[acp] + Malonyl-[acyl-carrier protein] <=> 3-Oxooctanoyl-[acp]. Hexanoyl-[acp] + Malonyl-[acyl-carrier protein] <=> 3-Oxooctanoyl-[acp] + CO2 + Acyl-carrier protein (R04957, EC 2.3.1.179). Catalysed by 3-oxoacyl-[acyl-carrier-protein] synthase II: DHBDCA_p1227, DHBDCA_p2710.
10. 3-Oxooctanoyl-[acp] <=> (3R)-3-Hydroxyoctanoyl-[acyl-carrier protein]. (3R)-3-Hydroxyoctanoyl-[acyl-carrier protein] + NADP+ <=> 3-Oxooctanoyl-[acp] + NADPH + H+ (R04536, EC 1.1.1.100). Catalysed by 3-oxoacyl-[acyl-carrier protein] reductase: DHBDCA_p2230, DHBDCA_p2711.
11. (3R)-3-Hydroxyoctanoyl-[acyl-carrier protein] <=> trans-Oct-2-enoyl-[acp]. (3R)-3-Hydroxyoctanoyl-[acyl-carrier protein] <=> trans-Oct-2-enoyl-[acp] + H2O (R04537, EC 4.2.1.59). Catalysed by 3-hydroxyacyl-[acyl-carrier-protein] dehydratase: DHBDCA_p2708.
12. trans-Oct-2-enoyl-[acp] <=> Octanoyl-[acp]. Octanoyl-[acp] + NAD+ <=> trans-Oct-2-enoyl-[acp] + NADH + H+ (R04958, EC 1.3.1.9). Catalysed by enoyl-[acyl-carrier protein] reductase II: DHBDCA_p2713.
13. Octanoyl-[acp] + Malonyl-[acyl-carrier protein] <=> 3-Oxodecanoyl-[acp]. Octanoyl-[acp] + Malonyl-[acyl-carrier protein] <=> 3-Oxodecanoyl-[acp] + CO2 + Acyl-carrier protein (R04960, EC 2.3.1.179). Catalysed by 3-oxoacyl-[acyl-carrier-protein] synthase II: DHBDCA_p1227, DHBDCA_p2710.
14. 3-Oxodecanoyl-[acp] <=> (3R)-3-Hydroxydecanoyl-[acyl-carrier protein]. (3R)-3-Hydroxydecanoyl-[acyl-carrier protein] + NADP+ <=> 3-Oxodecanoyl-[acp] + NADPH (R04534, EC 1.1.1.100). Catalysed by 3-oxoacyl-[acyl-carrier protein] reductase: DHBDCA_p2230, DHBDCA_p2711.
15. (3R)-3-Hydroxydecanoyl-[acyl-carrier protein] <=> trans-Dec-2-enoyl-[acp]. (3R)-3-Hydroxydecanoyl-[acyl-carrier protein] <=> trans-Dec-2-enoyl-[acp] + H2O (R04535, EC 4.2.1.59). Catalysed by 3-hydroxyacyl-[acyl-carrier-protein] dehydratase: DHBDCA_p2708.
16. trans-Dec-2-enoyl-[acp] <=> Decanoyl-[acp]. Decanoyl-[acp] + NAD+ <=> trans-Dec-2-enoyl-[acp] + NADH + H+ (R04961, EC 1.3.1.9). Catalysed by enoyl-[acyl-carrier protein] reductase II: DHBDCA_p2713.
17. Decanoyl-[acp] + Malonyl-[acyl-carrier protein] <=> 3-Oxododecanoyl-[acp]. Decanoyl-[acp] + Malonyl-[acyl-carrier protein] <=> 3-Oxododecanoyl-[acp] + CO2 + Acyl-carrier protein (R04963, EC 2.3.1.179). Catalysed by 3-oxoacyl-[acyl-carrier-protein] synthase II: DHBDCA_p1227, DHBDCA_p2710.
18. 3-Oxododecanoyl-[acp] <=> (3R)-3-Hydroxydodecanoyl-[acyl-carrier protein]. (3R)-3-Hydroxydodecanoyl-[acyl-carrier protein] + NADP+ <=> 3-Oxododecanoyl-[acp] + NADPH + H+ (R04964, EC 1.1.1.100). Catalysed by 3-oxoacyl-[acyl-carrier protein] reductase: DHBDCA_p2230, DHBDCA_p2711.
19. (3R)-3-Hydroxydodecanoyl-[acyl-carrier protein] <=> trans-Dodec-2-enoyl-[acp]. (3R)-3-Hydroxydodecanoyl-[acyl-carrier protein] <=> trans-Dodec-2-enoyl-[acp] + H2O (R04965, EC 4.2.1.59). Catalysed by 3-hydroxyacyl-[acyl-carrier-protein] dehydratase: DHBDCA_p2708.
20. trans-Dodec-2-enoyl-[acp] <=> Dodecanoyl-[acyl-carrier protein]. Dodecanoyl-[acyl-carrier protein] + NAD+ <=> trans-Dodec-2-enoyl-[acp] + NADH + H+ (R04724, EC 1.3.1.9). Catalysed by enoyl-[acyl-carrier protein] reductase II: DHBDCA_p2713.
21. Dodecanoyl-[acyl-carrier protein] + Malonyl-[acyl-carrier protein] <=> 3-Oxotetradecanoyl-[acp]. Dodecanoyl-[acyl-carrier protein] + Malonyl-[acyl-carrier protein] <=> 3-Oxotetradecanoyl-[acp] + CO2 + Acyl-carrier protein (R04726, EC 2.3.1.179). Catalysed by 3-oxoacyl-[acyl-carrier-protein] synthase II: DHBDCA_p1227, DHBDCA_p2710.
22. 3-Oxotetradecanoyl-[acp] <=> (3R)-3-Hydroxytetradecanoyl-[acyl-carrier protein]. (3R)-3-Hydroxytetradecanoyl-[acyl-carrier protein] + NADP+ <=> 3-Oxotetradecanoyl-[acp] + NADPH + H+ (R04566, EC 1.1.1.100). Catalysed by 3-oxoacyl-[acyl-carrier protein] reductase: DHBDCA_p2230, DHBDCA_p2711.
23. (3R)-3-Hydroxytetradecanoyl-[acyl-carrier protein] <=> trans-Tetradec-2-enoyl-[acp]. (3R)-3-Hydroxytetradecanoyl-[acyl-carrier protein] <=> trans-Tetradec-2-enoyl-[acp] + H2O (R04568, EC 4.2.1.59). Catalysed by 3-hydroxyacyl-[acyl-carrier-protein] dehydratase: DHBDCA_p2708.
24. trans-Tetradec-2-enoyl-[acp] <=> Tetradecanoyl-[acp]. Tetradecanoyl-[acp] + NAD+ <=> trans-Tetradec-2-enoyl-[acp] + NADH + H+ (R04966, EC 1.3.1.9). Catalysed by enoyl-[acyl-carrier protein] reductase II: DHBDCA_p2713.
25. Tetradecanoyl-[acp] + Malonyl-[acyl-carrier protein] <=> 3-Oxohexadecanoyl-[acp]. Tetradecanoyl-[acp] + Malonyl-[acyl-carrier protein] <=> 3-Oxohexadecanoyl-[acp] + CO2 + Acyl-carrier protein (R04968, EC 2.3.1.179). Catalysed by 3-oxoacyl-[acyl-carrier-protein] synthase II: DHBDCA_p1227, DHBDCA_p2710.
26. 3-Oxohexadecanoyl-[acp] <=> (3R)-3-Hydroxypalmitoyl-[acyl-carrier protein]. (3R)-3-Hydroxypalmitoyl-[acyl-carrier protein] + NADP+ <=> 3-Oxohexadecanoyl-[acp] + NADPH + H+ (R04543, EC 1.1.1.100). Catalysed by 3-oxoacyl-[acyl-carrier protein] reductase: DHBDCA_p2230, DHBDCA_p2711.
27. (3R)-3-Hydroxypalmitoyl-[acyl-carrier protein] <=> trans-Hexadec-2-enoyl-[acp]. (3R)-3-Hydroxypalmitoyl-[acyl-carrier protein] <=> trans-Hexadec-2-enoyl-[acp] + H2O (R04544, EC 4.2.1.59). Catalysed by 3-hydroxyacyl-[acyl-carrier-protein] dehydratase: DHBDCA_p2708.
28. trans-Hexadec-2-enoyl-[acp] <=> Hexadecanoyl-[acp]. Hexadecanoyl-[acp] + NAD+ <=> trans-Hexadec-2-enoyl-[acp] + NADH + H+ (R04969, EC 1.3.1.9). Catalysed by enoyl-[acyl-carrier protein] reductase II: DHBDCA_p2713.

[Valine/isoleucine biosynthesis, pyruvate => valine / 2-oxobutanoate => isoleucine (module M00019, complete in this genome)]
1. Pyruvate <=> (S)-2-Acetolactate. (S)-2-Acetolactate + CO2 <=> 2 Pyruvate (R00226, EC 2.2.1.6). Catalysed by acetolactate synthase I/II/III large subunit: DHBDCA_p1556, DHBDCA_p846, DHBDCA_p906; acetolactate synthase I/III small subunit: DHBDCA_p845, DHBDCA_p905.
2. (S)-2-Acetolactate <=> 3-Hydroxy-3-methyl-2-oxobutanoic acid (R05071, EC 1.1.1.86). Catalysed by ketol-acid reductoisomerase: DHBDCA_p904.
3. 3-Hydroxy-3-methyl-2-oxobutanoic acid => (R)-2,3-Dihydroxy-3-methylbutanoate. (R)-2,3-Dihydroxy-3-methylbutanoate + NADP+ <=> 3-Hydroxy-3-methyl-2-oxobutanoic acid + NADPH + H+ (R04440, EC 1.1.1.86). Catalysed by ketol-acid reductoisomerase: DHBDCA_p904.
  Alternative to steps 2-3: (S)-2-Acetolactate => (R)-2,3-Dihydroxy-3-methylbutanoate. (R)-2,3-Dihydroxy-3-methylbutanoate + NADP+ <=> (S)-2-Acetolactate + NADPH + H+ (R04439, EC 1.1.1.86). Catalysed by ketol-acid reductoisomerase: DHBDCA_p904.
4. (R)-2,3-Dihydroxy-3-methylbutanoate <=> 3-Methyl-2-oxobutanoic acid. (R)-2,3-Dihydroxy-3-methylbutanoate <=> 3-Methyl-2-oxobutanoic acid + H2O (R04441, EC 4.2.1.9). Catalysed by dihydroxy-acid dehydratase: DHBDCA_p907.
5. 3-Methyl-2-oxobutanoic acid <=> L-Valine. L-Valine + 2-Oxoglutarate <=> 3-Methyl-2-oxobutanoic acid + L-Glutamate (R01214, EC 2.6.1.42). Catalysed by branched-chain amino acid aminotransferase: DHBDCA_p908.
6. New starting compound: 2-Oxobutanoate <=> (S)-2-Aceto-2-hydroxybutanoate. Pyruvate + 2-Oxobutanoate <=> (S)-2-Aceto-2-hydroxybutanoate + CO2 (R08648, EC 2.2.1.6). Catalysed by acetolactate synthase I/II/III large subunit: DHBDCA_p1556, DHBDCA_p846, DHBDCA_p906; acetolactate synthase I/III small subunit: DHBDCA_p845, DHBDCA_p905.
7. (S)-2-Aceto-2-hydroxybutanoate <=> (R)-3-Hydroxy-3-methyl-2-oxopentanoate (R05069, EC 1.1.1.86). Catalysed by ketol-acid reductoisomerase: DHBDCA_p904.
8. (R)-3-Hydroxy-3-methyl-2-oxopentanoate => (R)-2,3-Dihydroxy-3-methylpentanoate. (R)-2,3-Dihydroxy-3-methylpentanoate + NADP+ <=> (R)-3-Hydroxy-3-methyl-2-oxopentanoate + NADPH + H+ (R05068, EC 1.1.1.86). Catalysed by ketol-acid reductoisomerase: DHBDCA_p904.
9. (R)-2,3-Dihydroxy-3-methylpentanoate <=> (S)-3-Methyl-2-oxopentanoic acid. (R)-2,3-Dihydroxy-3-methylpentanoate <=> (S)-3-Methyl-2-oxopentanoic acid + H2O (R05070, EC 4.2.1.9). Catalysed by dihydroxy-acid dehydratase: DHBDCA_p907.
10. (S)-3-Methyl-2-oxopentanoic acid <=> L-Isoleucine. L-Isoleucine + 2-Oxoglutarate <=> (S)-3-Methyl-2-oxopentanoic acid + L-Glutamate (R02199, EC 2.6.1.42). Catalysed by branched-chain amino acid aminotransferase: DHBDCA_p908.

[Histidine biosynthesis, PRPP => histidine (module M00026, complete in this genome)]
1. 5-Phospho-alpha-D-ribose 1-diphosphate <=> 1-(5-Phospho-D-ribosyl)-ATP. 1-(5-Phospho-D-ribosyl)-ATP + Diphosphate <=> ATP + 5-Phospho-alpha-D-ribose 1-diphosphate (R01071, EC 2.4.2.17). Catalysed by ATP phosphoribosyltransferase: DHBDCA_p1418; ATP phosphoribosyltransferase regulatory subunit: DHBDCA_p1419.
2. 1-(5-Phospho-D-ribosyl)-ATP <=> Phosphoribosyl-AMP. 1-(5-Phospho-D-ribosyl)-ATP + H2O <=> Phosphoribosyl-AMP + Diphosphate (R04035, EC 3.6.1.31). Catalysed by phosphoribosyl-AMP cyclohydrolase / phosphoribosyl-ATP pyrophosphohydrolase: DHBDCA_p1412.
3. Phosphoribosyl-AMP <=> 5-(5-Phospho-D-ribosylaminoformimino)-1-(5-phosphoribosyl)-imidazole-4-carboxamide. Phosphoribosyl-AMP + H2O <=> 5-(5-Phospho-D-ribosylaminoformimino)-1-(5-phosphoribosyl)-imidazole-4-carboxamide (R04037, EC 3.5.4.19). Catalysed by phosphoribosyl-AMP cyclohydrolase / phosphoribosyl-ATP pyrophosphohydrolase: DHBDCA_p1412.
4. 5-(5-Phospho-D-ribosylaminoformimino)-1-(5-phosphoribosyl)-imidazole-4-carboxamide <=> N-(5'-Phospho-D-1'-ribulosylformimino)-5-amino-1-(5''-phospho-D-ribosyl)-4-imidazolecarboxamide (R04640, EC 5.3.1.16). Catalysed by phosphoribosylformimino-5-aminoimidazole carboxamide ribotide isomerase: DHBDCA_p1414.
5. N-(5'-Phospho-D-1'-ribulosylformimino)-5-amino-1-(5''-phospho-D-ribosyl)-4-imidazolecarboxamide <=> D-erythro-1-(Imidazol-4-yl)glycerol 3-phosphate. N-(5'-Phospho-D-1'-ribulosylformimino)-5-amino-1-(5''-phospho-D-ribosyl)-4-imidazolecarboxamide + L-Glutamine <=> D-erythro-1-(Imidazol-4-yl)glycerol 3-phosphate + 1-(5'-Phosphoribosyl)-5-amino-4-imidazolecarboxamide + L-Glutamate (R04558, EC 4.3.2.10). Catalysed by imidazole glycerol-phosphate synthase subunit HisF: DHBDCA_p1413; imidazole glycerol-phosphate synthase subunit HisH: DHBDCA_p1415.
6. D-erythro-1-(Imidazol-4-yl)glycerol 3-phosphate <=> 3-(Imidazol-4-yl)-2-oxopropyl phosphate. D-erythro-1-(Imidazol-4-yl)glycerol 3-phosphate <=> 3-(Imidazol-4-yl)-2-oxopropyl phosphate + H2O (R03457, EC 4.2.1.19). Catalysed by imidazoleglycerol-phosphate dehydratase: DHBDCA_p1416.
7. 3-(Imidazol-4-yl)-2-oxopropyl phosphate <=> L-Histidinol phosphate. L-Histidinol phosphate + 2-Oxoglutarate <=> 3-(Imidazol-4-yl)-2-oxopropyl phosphate + L-Glutamate (R03243, EC 2.6.1.9). Catalysed by histidinol-phosphate aminotransferase: DHBDCA_p1421.
8. L-Histidinol phosphate <=> L-Histidinol. L-Histidinol phosphate + H2O <=> L-Histidinol + Orthophosphate (R03013, EC 3.1.3.15). Catalysed by histidinol-phosphatase (PHP family): DHBDCA_p1494.
9. L-Histidinol <=> L-Histidinal. L-Histidinol + NAD+ <=> L-Histidinal + NADH + H+ (R03012, EC 1.1.1.23). Catalysed by histidinol dehydrogenase: DHBDCA_p1417.
10. L-Histidinal <=> L-Histidine. L-Histidinal + H2O + NAD+ <=> L-Histidine + NADH + H+ (R01163, EC 1.1.1.23). Catalysed by histidinol dehydrogenase: DHBDCA_p1417.

[Cobalamin biosynthesis, cobyrinate a,c-diamide => cobalamin (module M00122, complete in this genome)]
1. Cob(II)yrinate a,c diamide <=> Adenosyl cobyrinate a,c diamide. 2 ATP + 2 Cob(II)yrinate a,c diamide + [Reduced NADPH---hemoprotein reductase] <=> 2 Triphosphate + 2 Adenosyl cobyrinate a,c diamide + [Oxidized NADPH---hemoprotein reductase] (R12184, EC 2.5.1.17). Catalysed by cob(I)alamin adenosyltransferase: DHBDCA_p741.
2. Adenosyl cobyrinate a,c diamide <=> Adenosyl cobyrinate hexaamide. Adenosyl cobyrinate a,c diamide + 4 L-Glutamine + 4 ATP + 4 H2O <=> Adenosyl cobyrinate hexaamide + 4 L-Glutamate + 4 Orthophosphate + 4 ADP (R05225, EC 6.3.5.10). Catalysed by adenosylcobyric acid synthase: cobQ (DHBDCA_p742).
3. Adenosyl cobyrinate hexaamide <=> Adenosyl cobinamide. ATP + Adenosyl cobyrinate hexaamide + (R)-1-Aminopropan-2-ol <=> ADP + Orthophosphate + Adenosyl cobinamide (R07302, EC 6.3.1.10). Catalysed by adenosylcobinamide-phosphate synthase: DHBDCA_p745.
4. Adenosyl cobinamide <=> Adenosyl cobinamide phosphate. Adenosyl cobinamide + ATP <=> Adenosyl cobinamide phosphate + ADP (R05221, EC 2.7.1.156). Catalysed by adenosylcobinamide kinase / adenosylcobinamide-phosphate guanylyltransferase: DHBDCA_p749. Alternatively: Adenosyl cobinamide + GTP <=> Adenosyl cobinamide phosphate + GDP (R06558, EC 2.7.1.156). Catalysed by adenosylcobinamide kinase / adenosylcobinamide-phosphate guanylyltransferase: DHBDCA_p749.
  Alternative to steps 3-4: Adenosyl cobyrinate hexaamide <=> Adenosyl cobinamide phosphate. Adenosyl cobyrinate hexaamide + D-1-Aminopropan-2-ol O-phosphate + ATP <=> Adenosyl cobinamide phosphate + ADP + Orthophosphate (R06529, EC 6.3.1.10). Catalysed by adenosylcobinamide-phosphate synthase: DHBDCA_p745.
5. Adenosyl cobinamide phosphate <=> Adenosine-GDP-cobinamide. Adenosyl cobinamide phosphate + GTP <=> Adenosine-GDP-cobinamide + Diphosphate (R05222, EC 2.7.7.62). Catalysed by adenosylcobinamide kinase / adenosylcobinamide-phosphate guanylyltransferase: DHBDCA_p749.
6. New starting compound: Dimethylbenzimidazole <=> N1-(5-Phospho-alpha-D-ribosyl)-5,6-dimethylbenzimidazole. Nicotinate D-ribonucleotide + Dimethylbenzimidazole <=> Nicotinate + N1-(5-Phospho-alpha-D-ribosyl)-5,6-dimethylbenzimidazole + H+ (R04148, EC 2.4.2.21). Catalysed by nicotinate-nucleotide--dimethylbenzimidazole phosphoribosyltransferase: DHBDCA_p636.
7. N1-(5-Phospho-alpha-D-ribosyl)-5,6-dimethylbenzimidazole <=> alpha-Ribazole. N1-(5-Phospho-alpha-D-ribosyl)-5,6-dimethylbenzimidazole + H2O <=> alpha-Ribazole + Orthophosphate (R04594, EC 3.1.3.73). Catalysed by alpha-ribazole phosphatase: cobC (DHBDCA_p746).
8. Adenosine-GDP-cobinamide + alpha-Ribazole <=> Cobamide coenzyme. Cobamide coenzyme + GMP <=> Adenosine-GDP-cobinamide + alpha-Ribazole (R05223, EC 2.7.8.26). Catalysed by adenosylcobinamide-GDP ribazoletransferase: cobS (DHBDCA_p748).

[Menaquinone biosynthesis, chorismate (+ polyprenyl-PP) => menaquinol (module M00116, complete in this genome)]
1. Chorismate <=> Isochorismate (R01717, EC 5.4.4.2). Catalysed by menaquinone-specific isochorismate synthase: DHBDCA_p1038.
2. Isochorismate <=> 2-Succinyl-5-enolpyruvyl-6-hydroxy-3-cyclohexene-1-carboxylate. Isochorismate + 2-Oxoglutarate <=> 2-Succinyl-5-enolpyruvyl-6-hydroxy-3-cyclohexene-1-carboxylate + CO2 (R08165, EC 2.2.1.9). Catalysed by 2-succinyl-5-enolpyruvyl-6-hydroxy-3-cyclohexene-1-carboxylate synthase: DHBDCA_p1037.
3. 2-Succinyl-5-enolpyruvyl-6-hydroxy-3-cyclohexene-1-carboxylate <=> (1R,6R)-6-Hydroxy-2-succinylcyclohexa-2,4-diene-1-carboxylate. 2-Succinyl-5-enolpyruvyl-6-hydroxy-3-cyclohexene-1-carboxylate <=> (1R,6R)-6-Hydroxy-2-succinylcyclohexa-2,4-diene-1-carboxylate + Pyruvate (R08166, EC 4.2.99.20). Catalysed by 2-succinyl-6-hydroxy-2,4-cyclohexadiene-1-carboxylate synthase: DHBDCA_p1036.
4. (1R,6R)-6-Hydroxy-2-succinylcyclohexa-2,4-diene-1-carboxylate <=> 2-Succinylbenzoate. 2-Succinylbenzoate + H2O <=> (1R,6R)-6-Hydroxy-2-succinylcyclohexa-2,4-diene-1-carboxylate (R04031, EC 4.2.1.113). Catalysed by o-succinylbenzoate synthase: DHBDCA_p1033.
5. 2-Succinylbenzoate <=> 2-Succinylbenzoyl-CoA. ATP + 2-Succinylbenzoate + CoA <=> AMP + Diphosphate + 2-Succinylbenzoyl-CoA (R04030, EC 6.2.1.26). Catalysed by o-succinylbenzoate---CoA ligase: DHBDCA_p1034.
6. 2-Succinylbenzoyl-CoA <=> 1,4-Dihydroxy-2-naphthoyl-CoA. 2-Succinylbenzoyl-CoA <=> 1,4-Dihydroxy-2-naphthoyl-CoA + H2O (R07263, EC 4.1.3.36). Catalysed by naphthoate synthase: DHBDCA_p1035.
7. 1,4-Dihydroxy-2-naphthoyl-CoA <=> 1,4-Dihydroxy-2-naphthoate. 1,4-Dihydroxy-2-naphthoyl-CoA + H2O <=> 1,4-Dihydroxy-2-naphthoate + CoA (R07262, EC 3.1.2.28). Catalysed by 1,4-dihydroxy-2-naphthoyl-CoA hydrolase: DHBDCA_p1032.
8. 1,4-Dihydroxy-2-naphthoate + all-trans-Polyprenyl diphosphate <=> Demethylmenaquinol. all-trans-Polyprenyl diphosphate + 1,4-Dihydroxy-2-naphthoate <=> Demethylmenaquinol + Diphosphate + CO2 (R10757, EC 2.5.1.74). Catalysed by 1,4-dihydroxy-2-naphthoate polyprenyltransferase: DHBDCA_p2919.
9. Demethylmenaquinol <=> Menaquinol. Demethylmenaquinol + S-Adenosyl-L-methionine <=> Menaquinol + S-Adenosyl-L-homocysteine (R09736, EC 2.1.1.163). Catalysed by demethylmenaquinone methyltransferase / 2-methoxy-6-polyprenyl-1,4-benzoquinol methylase: ubiE (DHBDCA_p355).

[Lysine biosynthesis, DAP aminotransferase pathway, aspartate => lysine (module M00527, complete in this genome)]
1. L-Aspartate <=> 4-Phospho-L-aspartate. ATP + L-Aspartate <=> ADP + 4-Phospho-L-aspartate (R00480, EC 2.7.2.4). Catalysed by aspartate kinase: DHBDCA_p2050.
2. 4-Phospho-L-aspartate <=> L-Aspartate 4-semialdehyde. L-Aspartate 4-semialdehyde + Orthophosphate + NADP+ <=> 4-Phospho-L-aspartate + NADPH + H+ (R02291, EC 1.2.1.11). Catalysed by aspartate-semialdehyde dehydrogenase: DHBDCA_p2051.
3. L-Aspartate 4-semialdehyde <=> (2S,4S)-4-Hydroxy-2,3,4,5-tetrahydrodipicolinate. L-Aspartate 4-semialdehyde + Pyruvate <=> (2S,4S)-4-Hydroxy-2,3,4,5-tetrahydrodipicolinate + H2O (R10147, EC 4.3.3.7). Catalysed by 4-hydroxy-tetrahydrodipicolinate synthase: DHBDCA_p2049.
4. (2S,4S)-4-Hydroxy-2,3,4,5-tetrahydrodipicolinate <=> 2,3,4,5-Tetrahydrodipicolinate. 2,3,4,5-Tetrahydrodipicolinate + NAD+ + H2O <=> (2S,4S)-4-Hydroxy-2,3,4,5-tetrahydrodipicolinate + NADH + H+ (R04198, EC 1.17.1.8). Catalysed by 4-hydroxy-tetrahydrodipicolinate reductase: DHBDCA_p2054. Alternatively: 2,3,4,5-Tetrahydrodipicolinate + NADP+ + H2O <=> (2S,4S)-4-Hydroxy-2,3,4,5-tetrahydrodipicolinate + NADPH + H+ (R04199, EC 1.17.1.8). Catalysed by 4-hydroxy-tetrahydrodipicolinate reductase: DHBDCA_p2054.
5. 2,3,4,5-Tetrahydrodipicolinate <=> LL-2,6-Diaminoheptanedioate. LL-2,6-Diaminoheptanedioate + 2-Oxoglutarate <=> 2,3,4,5-Tetrahydrodipicolinate + L-Glutamate + H2O (R07613, EC 2.6.1.83). Catalysed by LL-diaminopimelate aminotransferase: DHBDCA_p1440, DHBDCA_p323.
6. LL-2,6-Diaminoheptanedioate <=> meso-2,6-Diaminoheptanedioate (R02735, EC 5.1.1.7). Catalysed by diaminopimelate epimerase: DHBDCA_p1441.
7. meso-2,6-Diaminoheptanedioate <=> L-Lysine. meso-2,6-Diaminoheptanedioate <=> L-Lysine + CO2 (R00451, EC 4.1.1.20). Catalysed by diaminopimelate decarboxylase: DHBDCA_p516.

[Reductive acetyl-CoA pathway (Wood-Ljungdahl pathway) (module M00377, complete in this genome)]
1. CO2 <=> CO. CO + H2O + 2 Oxidized ferredoxin <=> CO2 + 2 Reduced ferredoxin + 2 H+ (R07157, EC 1.2.7.4). Catalysed by anaerobic carbon-monoxide dehydrogenase catalytic subunit: cooS1 (DHBDCA_p230).
2. From the substrate of step 1: CO2 <=> Formate. Formate + NADP+ <=> CO2 + NADPH + H+ (R00134, EC 1.17.1.10). Catalysed by formate dehydrogenase (NADP+) alpha subunit: DHBDCA_p1614.
3. Formate + Tetrahydrofolate <=> 10-Formyltetrahydrofolate. Tetrahydrofolate + Formate + ATP <=> ADP + Orthophosphate + 10-Formyltetrahydrofolate (R00943, EC 6.3.4.3). Catalysed by formate--tetrahydrofolate ligase: DHBDCA_p235.
4. 10-Formyltetrahydrofolate <=> 5,10-Methenyltetrahydrofolate. 5,10-Methenyltetrahydrofolate + H2O <=> 10-Formyltetrahydrofolate + H+ (R01655, EC 3.5.4.9). Catalysed by methylenetetrahydrofolate dehydrogenase (NADP+) / methenyltetrahydrofolate cyclohydrolase: DHBDCA_p233; methenyltetrahydrofolate cyclohydrolase: DHBDCA_p234.
5. 5,10-Methenyltetrahydrofolate <=> 5,10-Methylenetetrahydrofolate. 5,10-Methylenetetrahydrofolate + NADP+ <=> 5,10-Methenyltetrahydrofolate + NADPH (R01220, EC 1.5.1.5). Catalysed by methylenetetrahydrofolate dehydrogenase (NADP+) / methenyltetrahydrofolate cyclohydrolase: DHBDCA_p233.
6. 5,10-Methylenetetrahydrofolate <=> 5-Methyltetrahydrofolate. 5-Methyltetrahydrofolate + NAD+ <=> 5,10-Methylenetetrahydrofolate + NADH + H+ (R07168, EC 1.5.1.54). Catalysed by methylenetetrahydrofolate reductase (NADH): DHBDCA_p2183, DHBDCA_p2312, DHBDCA_p237.
7. CO + 5-Methyltetrahydrofolate => Tetrahydrofolate + Acetyl-CoA. 5-Methyltetrahydrofolate + Co(I) corrinoid protein + H+ <=> Methyl-Co(III) corrinoid protein + Tetrahydrofolate (R02289, EC 2.1.1.258). Catalysed by 5-methyltetrahydrofolate corrinoid/iron sulfur protein methyltransferase: DHBDCA_p1157, DHBDCA_p2017, DHBDCA_p225, DHBDCA_p232, DHBDCA_p2404. Then: Acetyl-CoA + Co(I) corrinoid protein + H+ <=> CO + Methyl-Co(III) corrinoid protein + CoA (R08433, EC 2.3.1.169). Catalysed by acetyl-CoA synthase: DHBDCA_p224. Alternatively: Tetrahydrofolate + Acetyl-CoA <=> 5-Methyltetrahydrofolate + CoA + CO (R10243, EC 2.1.1.258, 2.3.1.169). Catalysed by acetyl-CoA decarbonylase/synthase, CODH/ACS complex subunit delta: acsD (DHBDCA_p227); acetyl-CoA decarbonylase/synthase, CODH/ACS complex subunit gamma: acsC (DHBDCA_p226); acetyl-CoA synthase: DHBDCA_p224; 5-methyltetrahydrofolate corrinoid/iron sulfur protein methyltransferase: DHBDCA_p1157, DHBDCA_p2017, DHBDCA_p225, DHBDCA_p232, DHBDCA_p2404.

[PreQ1 biosynthesis, GTP => 7-Aminomethyl-7-deazaguanine (module M00988, complete in this genome)]
1. GTP <=> Formamidopyrimidine nucleoside triphosphate. GTP + H2O <=> Formamidopyrimidine nucleoside triphosphate (R00428, EC 3.5.4.16). Catalysed by GTP cyclohydrolase IA: DHBDCA_p802.
2. Formamidopyrimidine nucleoside triphosphate <=> 2,5-Diaminopyrimidine nucleoside triphosphate. Formamidopyrimidine nucleoside triphosphate + H2O <=> 2,5-Diaminopyrimidine nucleoside triphosphate + Formate (R05046, EC 3.5.4.16). Catalysed by GTP cyclohydrolase IA: DHBDCA_p802.
3. 2,5-Diaminopyrimidine nucleoside triphosphate <=> 2,5-Diamino-6-(5'-triphosphoryl-3',4'-trihydroxy-2'-oxopentyl)-amino-4-oxopyrimidine (R05048, EC 3.5.4.16). Catalysed by GTP cyclohydrolase IA: DHBDCA_p802.
4. 2,5-Diamino-6-(5'-triphosphoryl-3',4'-trihydroxy-2'-oxopentyl)-amino-4-oxopyrimidine <=> 7,8-Dihydroneopterin 3'-triphosphate. 7,8-Dihydroneopterin 3'-triphosphate + H2O <=> 2,5-Diamino-6-(5'-triphosphoryl-3',4'-trihydroxy-2'-oxopentyl)-amino-4-oxopyrimidine (R04639, EC 3.5.4.16). Catalysed by GTP cyclohydrolase IA: DHBDCA_p802.
5. 7,8-Dihydroneopterin 3'-triphosphate <=> 6-Carboxy-5,6,7,8-tetrahydropterin. 7,8-Dihydroneopterin 3'-triphosphate + H2O <=> 6-Carboxy-5,6,7,8-tetrahydropterin + Acetaldehyde + Triphosphate (R09959, EC 4.1.2.50). Catalysed by 6-pyruvoyltetrahydropterin/6-carboxytetrahydropterin synthase: queD (DHBDCA_p2787).
6. 6-Carboxy-5,6,7,8-tetrahydropterin <=> 7-Carboxy-7-carbaguanine. 6-Carboxy-5,6,7,8-tetrahydropterin <=> 7-Carboxy-7-carbaguanine + Ammonia (R10002, EC 4.3.99.3). Catalysed by 7-carboxy-7-deazaguanine synthase: queE (DHBDCA_p2786).
7. 7-Carboxy-7-carbaguanine <=> 7-Cyano-7-carbaguanine. 2 ATP + Ammonia + 7-Carboxy-7-carbaguanine <=> 2 AMP + 2 Diphosphate + 7-Cyano-7-carbaguanine (R09978, EC 6.3.4.20). Catalysed by 7-cyano-7-deazaguanine synthase: queC (DHBDCA_p2785).
8. 7-Cyano-7-carbaguanine <=> 7-Aminomethyl-7-carbaguanine. 7-Aminomethyl-7-carbaguanine + 2 NADP+ <=> 7-Cyano-7-carbaguanine + 2 NADPH + 2 H+ (R07605, EC 1.7.1.13). Catalysed by 7-cyano-7-deazaguanine reductase: DHBDCA_p241.

[Citrate cycle, first carbon oxidation, oxaloacetate => 2-oxoglutarate (module M00010, complete in this genome)]
1. Oxaloacetate + Acetyl-CoA <=> Citrate. Citrate + CoA <=> Acetyl-CoA + H2O + Oxaloacetate (R00351, EC 2.3.3.1). Catalysed by citrate synthase: DHBDCA_p2701, DHBDCA_p2801.
2. Citrate <=> Isocitrate. Citrate <=> cis-Aconitate + H2O (R01325, EC 4.2.1.3). Catalysed by aconitate hydratase: DHBDCA_p937. Then: Isocitrate <=> cis-Aconitate + H2O (R01900, EC 4.2.1.3). Catalysed by aconitate hydratase: DHBDCA_p937. Alternatively: Citrate <=> Isocitrate (R01324, EC 4.2.1.3). Catalysed by aconitate hydratase: DHBDCA_p937.
3. Isocitrate <=> 2-Oxoglutarate. Isocitrate + NADP+ <=> Oxalosuccinate + NADPH + H+ (R01899, EC 1.1.1.42). Catalysed by isocitrate dehydrogenase: DHBDCA_p1040. Then: Oxalosuccinate <=> 2-Oxoglutarate + CO2 (R00268, EC 1.1.1.42). Catalysed by isocitrate dehydrogenase: DHBDCA_p1040. Alternatively: Isocitrate + NADP+ <=> 2-Oxoglutarate + CO2 + NADPH + H+ (R00267, EC 1.1.1.42). Catalysed by isocitrate dehydrogenase: DHBDCA_p1040.

[UDP-MurNAc biosynthesis, Fru-6P => UDP-MurNAc (module M00995, complete in this genome)]
1. D-Fructose 6-phosphate <=> D-Glucosamine 6-phosphate. L-Glutamine + D-Fructose 6-phosphate <=> L-Glutamate + D-Glucosamine 6-phosphate (R00768, EC 2.6.1.16). Catalysed by glutamine---fructose-6-phosphate transaminase (isomerizing): DHBDCA_p1763.
2. D-Glucosamine 6-phosphate <=> alpha-D-Glucosamine 1-phosphate. alpha-D-Glucosamine 1-phosphate <=> D-Glucosamine 6-phosphate (R02060, EC 5.4.2.10). Catalysed by phosphoglucosamine mutase: DHBDCA_p1764.
3. alpha-D-Glucosamine 1-phosphate <=> N-Acetyl-alpha-D-glucosamine 1-phosphate. Acetyl-CoA + alpha-D-Glucosamine 1-phosphate <=> CoA + N-Acetyl-alpha-D-glucosamine 1-phosphate (R05332, EC 2.3.1.157). Catalysed by bifunctional UDP-N-acetylglucosamine pyrophosphorylase / glucosamine-1-phosphate N-acetyltransferase: DHBDCA_p261.
4. N-Acetyl-alpha-D-glucosamine 1-phosphate <=> UDP-N-acetyl-alpha-D-glucosamine. UTP + N-Acetyl-alpha-D-glucosamine 1-phosphate <=> Diphosphate + UDP-N-acetyl-alpha-D-glucosamine (R00416, EC 2.7.7.23). Catalysed by bifunctional UDP-N-acetylglucosamine pyrophosphorylase / glucosamine-1-phosphate N-acetyltransferase: DHBDCA_p261.
5. UDP-N-acetyl-alpha-D-glucosamine <=> UDP-N-acetyl-3-(1-carboxyvinyl)-D-glucosamine. Phosphoenolpyruvate + UDP-N-acetyl-alpha-D-glucosamine <=> UDP-N-acetyl-3-(1-carboxyvinyl)-D-glucosamine + Orthophosphate (R00660, EC 2.5.1.7). Catalysed by UDP-N-acetylglucosamine 1-carboxyvinyltransferase: murA2 (DHBDCA_p1476), DHBDCA_p2866.
6. UDP-N-acetyl-3-(1-carboxyvinyl)-D-glucosamine <=> UDP-N-acetylmuramate. UDP-N-acetylmuramate + NAD+ <=> UDP-N-acetyl-3-(1-carboxyvinyl)-D-glucosamine + NADH + H+ (R03191, EC 1.3.1.98). Catalysed by UDP-N-acetylmuramate dehydrogenase: murB (DHBDCA_p1477). Alternatively: UDP-N-acetylmuramate + NADP+ <=> UDP-N-acetyl-3-(1-carboxyvinyl)-D-glucosamine + NADPH + H+ (R03192, EC 1.3.1.98). Catalysed by UDP-N-acetylmuramate dehydrogenase: murB.

[Tryptophan biosynthesis, chorismate => tryptophan (module M00023, complete in this genome)]
1. Chorismate <=> Anthranilate. Chorismate + Ammonia <=> Anthranilate + Pyruvate + H2O (R00985, EC 4.1.3.27). Catalysed by anthranilate synthase: DHBDCA_p523. Alternatively: Chorismate + L-Glutamine <=> Anthranilate + Pyruvate + L-Glutamate (R00986, EC 4.1.3.27). Catalysed by anthranilate synthase: DHBDCA_p523.
2. Anthranilate <=> N-(5-Phospho-D-ribosyl)anthranilate. N-(5-Phospho-D-ribosyl)anthranilate + Diphosphate <=> Anthranilate + 5-Phospho-alpha-D-ribose 1-diphosphate (R01073, EC 2.4.2.18). Catalysed by anthranilate phosphoribosyltransferase: DHBDCA_p1117, DHBDCA_p527.
3. N-(5-Phospho-D-ribosyl)anthranilate <=> 1-(2-Carboxyphenylamino)-1-deoxy-D-ribulose 5-phosphate (R03509, EC 5.3.1.24). Catalysed by phosphoribosylanthranilate isomerase: DHBDCA_p529.
4. 1-(2-Carboxyphenylamino)-1-deoxy-D-ribulose 5-phosphate <=> Indoleglycerol phosphate. 1-(2-Carboxyphenylamino)-1-deoxy-D-ribulose 5-phosphate <=> Indoleglycerol phosphate + CO2 + H2O (R03508, EC 4.1.1.48). Catalysed by indole-3-glycerol phosphate synthase: DHBDCA_p528.
5. Indoleglycerol phosphate <=> L-Tryptophan. L-Serine + Indoleglycerol phosphate <=> L-Tryptophan + D-Glyceraldehyde 3-phosphate + H2O (R02722, EC 4.2.1.20). Catalysed by tryptophan synthase alpha chain: DHBDCA_p526; tryptophan synthase beta chain: DHBDCA_p525; tryptophan synthase beta chain: DHBDCA_p717.

[Glycolysis, core module involving three-carbon compounds (module M00002, complete in this genome)]
1. Glycerone phosphate <=> D-Glyceraldehyde 3-phosphate. D-Glyceraldehyde 3-phosphate <=> Glycerone phosphate (R01015, EC 5.3.1.1). Catalysed by triosephosphate isomerase (TIM): tpiA (DHBDCA_p2822).
2. D-Glyceraldehyde 3-phosphate <=> 3-Phospho-D-glyceroyl phosphate. D-Glyceraldehyde 3-phosphate + Orthophosphate + NAD+ <=> 3-Phospho-D-glyceroyl phosphate + NADH + H+ (R01061, EC 1.2.1.12). Catalysed by glyceraldehyde 3-phosphate dehydrogenase (phosphorylating): DHBDCA_p594.
3. 3-Phospho-D-glyceroyl phosphate <=> 3-Phospho-D-glycerate. ATP + 3-Phospho-D-glycerate <=> ADP + 3-Phospho-D-glyceroyl phosphate (R01512, EC 2.7.2.3). Catalysed by phosphoglycerate kinase: DHBDCA_p2823.
4. 3-Phospho-D-glycerate <=> 2-Phospho-D-glycerate. 2-Phospho-D-glycerate <=> 3-Phospho-D-glycerate (R01518, EC 5.4.2.12). Catalysed by 2,3-bisphosphoglycerate-independent phosphoglycerate mutase: DHBDCA_p2821; 2,3-bisphosphoglycerate-independent phosphoglycerate mutase: DHBDCA_p743.
5. 2-Phospho-D-glycerate <=> Phosphoenolpyruvate. 2-Phospho-D-glycerate <=> Phosphoenolpyruvate + H2O (R00658, EC 4.2.1.11). Catalysed by enolase 1/2/3: DHBDCA_p2820.
6. Phosphoenolpyruvate <=> Pyruvate. ATP + Pyruvate <=> ADP + Phosphoenolpyruvate (R00200, EC 2.7.1.40). Catalysed by pyruvate kinase: DHBDCA_p595.

[Threonine biosynthesis, aspartate => homoserine => threonine (module M00018, complete in this genome)]
1. L-Aspartate <=> 4-Phospho-L-aspartate. Reaction R00480 (DHBDCA_p2050), as in step 1 of module M00527.
2. 4-Phospho-L-aspartate <=> L-Aspartate 4-semialdehyde. Reaction R02291 (DHBDCA_p2051), as in step 2 of module M00527.
3. L-Aspartate 4-semialdehyde <=> L-Homoserine. L-Homoserine + NAD+ <=> L-Aspartate 4-semialdehyde + NADH + H+ (R01773, EC 1.1.1.3). Catalysed by homoserine dehydrogenase: DHBDCA_p909. Alternatively: L-Homoserine + NADP+ <=> L-Aspartate 4-semialdehyde + NADPH + H+ (R01775, EC 1.1.1.3). Catalysed by homoserine dehydrogenase: DHBDCA_p909.
4. L-Homoserine <=> O-Phospho-L-homoserine. ATP + L-Homoserine <=> ADP + O-Phospho-L-homoserine (R01771, EC 2.7.1.39). Catalysed by homoserine kinase: DHBDCA_p910.
5. O-Phospho-L-homoserine <=> L-Threonine. O-Phospho-L-homoserine + H2O <=> L-Threonine + Orthophosphate (R01466, EC 4.2.3.1). Catalysed by threonine synthase: DHBDCA_p372.

[Ornithine biosynthesis, glutamate => ornithine (module M00028, complete in this genome)]
1. L-Glutamate <=> N-Acetyl-L-glutamate. Acetyl-CoA + L-Glutamate <=> CoA + N-Acetyl-L-glutamate (R00259, EC 2.3.1.1). Catalysed by amino-acid N-acetyltransferase: DHBDCA_p329; glutamate N-acetyltransferase / amino-acid N-acetyltransferase: DHBDCA_p1848.
2. N-Acetyl-L-glutamate <=> N-Acetyl-L-glutamate 5-phosphate. ATP + N-Acetyl-L-glutamate <=> ADP + N-Acetyl-L-glutamate 5-phosphate (R02649, EC 2.7.2.8). Catalysed by acetylglutamate kinase: DHBDCA_p1847.
3. N-Acetyl-L-glutamate 5-phosphate <=> N-Acetyl-L-glutamate 5-semialdehyde. N-Acetyl-L-glutamate 5-semialdehyde + Orthophosphate + NADP+ <=> N-Acetyl-L-glutamate 5-phosphate + NADPH + H+ (R03443, EC 1.2.1.38). Catalysed by N-acetyl-gamma-glutamyl-phosphate reductase: DHBDCA_p1849.
4. N-Acetyl-L-glutamate 5-semialdehyde <=> N-Acetylornithine. N-Acetylornithine + 2-Oxoglutarate <=> N-Acetyl-L-glutamate 5-semialdehyde + L-Glutamate (R02283, EC 2.6.1.11). Catalysed by acetylornithine/N-succinyldiaminopimelate aminotransferase: DHBDCA_p1846.
